Tyrosine metabolism in Lactobacillus helveticus (strain DPC 4571)
Subsystem of Path2Models BMID000000140544, a genome-scale metabolic model of Lactobacillus helveticus (strain DPC 4571). It holds 7 reactions and 5 genes.
The model assigns no subsystems; reactions are grouped by the KEGG pathway of their KEGG reaction, so a group may be only a fragment of its pathway. Arrows are two-way because the pipeline did not curate directions.

1. Succinate-semialdehyde:NADP+ oxidoreductase (MNXR4910_i), EC 1.2.1.16, 1.2.1.79
   2 H(+) + succinate(2-) + NADPH <-> 4-oxobutanoate + H2O + NADP(+)  (intracellular)
   Genes: lhv_1739

2. Succinate-semialdehyde:NAD+ oxidoreductase (MNXR4909_i), EC 1.2.1.16, 1.2.1.24
   2 H(+) + NADH(2-) + succinate(2-) <-> 4-oxobutanoate + H2O + NAD(+)  (intracellular)
   Genes: lhv_1739

3. 3,4-dihydroxyphenylethyleneglycol:NAD+ oxidoreductase (MNXR111_i), EC 1.1.1.1
   3,4-dihydroxyphenylethyleneglycol + NAD(+) <-> H(+) + NADH(2-) + 3,4-dihydroxymandelaldehyde  (intracellular)
   Genes: MetaCyc_GJEN_1813_MONOMER

4. 4-Hydroxyphenylethanol:NAD+ oxidoreductase (MNXR15629_i), EC 1.1.1.1, 1.1.1.90
   H(+) + NADH(2-) + (4-hydroxyphenyl)acetaldehyde <-> 2-(4-hydroxyphenyl)ethanol + NAD(+)  (intracellular)
   Genes: MetaCyc_GJEN_1813_MONOMER

5. R04777 (MNXR59710_i), EC 2.3.1.-
   H(+) + CoA + p-Hydroxyphenylacetylglycine <-> glycine + 4-Hydroxyphenylacetyl-CoA  (intracellular)
   Genes: lhv_0486

6. R03943 (MNXR41372_i), EC 2.1.1.-
   H(+) + S-adenosyl-L-homocysteine + Hordenine <-> S-adenosyl-L-methionine + N-methyltyraminium  (intracellular)
   Genes: lhv_0563 or lhv_1979

7. L-tyrosine:2-oxoglutarate aminotransferase (MNXR32524_i), EC 2.6.1.1, 2.6.1.5, 2.6.1.57, 2.6.1.9
   2-oxoglutarate + L-tyrosine zwitterion <-> 3-(4-hydroxyphenyl)pyruvate + L-glutamate  (intracellular)

Genes: lhv_1739, lhv_0486, lhv_0563, lhv_1979, MetaCyc_GJEN_1813_MONOMER